Cardiolipin Biosynthesis CL(22:5(7Z,10Z,13Z,16Z,19Z)/18:4(6Z,9Z,12Z,15Z)/22:6(4Z,7Z,10Z,13Z,16Z,19Z)/22:5(4Z,7Z,10Z,13Z,16Z)) (SMP0327539)

Organism: Mus musculus
Category: Metabolite Pathway / Metabolic

Summary:
Cardiolipin (CL) is an important component of the inner mitochondrial membrane where it constitutes about 20% of the total lipid composition. It is essential for the optimal function of numerous enzymes that are involved in mitochondrial energy metabolism (Wikipedia). Cardiolipin biosynthesis occurs mainly in the mitochondria, but there also exists an alternative synthesis route for CDP-diacylglycerol that takes place in the endoplasmic reticulum. This second route may supplement this pathway. All membrane-localized enzymes are coloured dark green in the image. First, dihydroxyacetone phosphate (or glycerone phosphate) from glycolysis is used by the cytosolic enzyme glycerol-3-phosphate dehydrogenase [NAD(+)] to synthesize sn-glycerol 3-phosphate. Second, the mitochondrial outer membrane enzyme glycerol-3-phosphate acyltransferase esterifies an acyl-group to the sn-1 position of sn-glycerol 3-phosphate to form 1-acyl-sn-glycerol 3-phosphate (lysophosphatidic acid or LPA). Third, the enzyme 1-acyl-sn-glycerol-3-phosphate acyltransferase converts LPA into phosphatidic acid (PA or 1,2-diacyl-sn-glycerol 3-phosphate) by esterifying an acyl-group to the sn-2 position of the glycerol backbone. PA is then transferred to the inner mitochondrial membrane to continue cardiolipin synthesis. Fourth, magnesium-dependent phosphatidate cytidylyltransferase catalyzes the conversion of PA into CDP-diacylglycerol. Fifth, CDP-diacylglycerol--glycerol-3-phosphate 3-phosphatidyltransferase synthesizes phosphatidylglycerophosphate (PGP). Sixth, phosphatidylglycerophosphatase and protein-tyrosine phosphatase dephosphorylates PGP to form phosphatidylglycerol (PG). Last, cardiolipin synthase catalyzes the synthesis of cardiolipin by transferring a phosphatidyl group from a second CDP-diacylglycerol to PG. It requires a divalent metal cation cofactor.

References:
PMID 3027100, PMID 3755721, PMID 3015943, PMID 1721057, PMID 16682971, PMID 16141072